Pyruvate metabolism in an organism or community that the file does not name
Subsystem of MEint4252_SEED_model (joshamilton/Hamilton_acI_2017), a genome-scale metabolic model of an organism or community that the file does not name. It holds 6 reactions and 8 genes.
The model file names no subsystems; reactions are grouped by the subsystem or pathway that their identifiers have in BiGG, VMH, KEGG or MetaCyc, so a group may be only a fragment of its pathway.

1. (S)-lactaldehyde:NAD+ oxidoreductase (rxn01053_c0), EC 1.2.1.21
   L-Lactaldehyde + H2O + NAD ⇌ 2 H+ + L-Lactate + NADH  (cytosol_0)
   Genes: MEint4252_CDS_1991 and MEint4252_CDS_1991

2. (S)-Lactate:ferricytochrome-c 2-oxidoreductase (rxn00145_c0), EC 1.1.2.3
   L-Lactate + 2 Cytochrome c3+ ⇌ 2 H+ + Pyruvate + 2 Cytochrome c2+  (cytosol_0)
   Genes: MEint4252_CDS_1822 or MEint4252_CDS_1261 or MEint4252_CDS_1666

3. ATP:pyruvate,orthophosphate phosphotransferase (rxn00151_c0), EC 2.7.9.1
   H+ + ATP + Pyruvate + Phosphate ⇌ AMP + PPi + Phosphoenolpyruvate  (cytosol_0)
   Genes: MEint4252_CDS_2023

4. Orthophosphate:oxaloacetate carboxyl-lyase (phosphorylating) (rxn00251_c0), EC 4.1.1.31
   2 H+ + Oxaloacetate + Phosphate ⇌ H2O + CO2 + Phosphoenolpyruvate  (cytosol_0)
   Genes: MEint4252_CDS_2038

5. S-(2-Hydroxyacyl)glutathione hydrolase (rxn01274_c0), EC 3.1.2.6
   H2O + (R)-S-Lactoylglutathione → H+ + GSH + D-Lactate  (cytosol_0)
   Genes: MEint4252_CDS_1132

6. (S)-Malate:NADP+ oxidoreductase(oxaloacetate-decarboxylating) (rxn00161_c0), EC 4.1.1.3
   L-Malate + NADP → Pyruvate + CO2 + NADPH  (cytosol_0)
   Genes: MEint4252_CDS_2263